Purine metabolism in Clostridium autoethanogenum DSM 10061
Subsystem of KBase model GCF_000484505.1, a genome-scale metabolic model of Clostridium autoethanogenum DSM 10061. It holds 43 reactions and 53 genes.
The model file names no subsystems; reactions are grouped by the subsystem or pathway that their identifiers have in BiGG, VMH, KEGG or MetaCyc, so a group may be only a fragment of its pathway.

- ATP + AMP + H+ ⇌ 2 ADP in the cytosol. ATP:AMP phosphotransferase (EC 2.7.4.3), encoded by CAETHG_RS09335. KEGG R00127.
- H+ + 5'-Phosphoribosyl-4-carboxy-5-aminoimidazole → CO2 + AIR in the cytosol. 1-(5-Phospho-D-ribosyl)-5-amino-4-imidazolecarboxylate carboxy-lyase (EC 4.1.1.21), encoded by CAETHG_RS14490 or CAETHG_RS14490. KEGG R04209.
- ATP + 5'-Phosphoribosylformylglycinamidine ⇌ ADP + Phosphate + H+ + AIR in the cytosol. 2-(Formamido)-N1-(5-phosphoribosyl)acetamidine cyclo-ligase (ADP-forming) (EC 6.3.3.1), encoded by CAETHG_RS14505. KEGG R04208.
- GTP + trdrd → H2O + dGTP + trdox in the cytosol. 2'-Deoxyguanosine 5'-triphosphate:oxydized-thioredoxin 2'-oxidoreductase (EC 1.17.4.2), encoded by CAETHG_RS11260. KEGG R02020.
- H2O + dGTP ⇌ Deoxyguanosine + Triphosphate in the cytosol. dGTP triphosphohydrolase (EC 3.1.5.1), encoded by CAETHG_RS12185. KEGG R01856.
- Phosphate + Deoxyguanosine ⇌ Guanine + deoxyribose-1-phosphate in the cytosol. Deoxyguanosine:orthophosphate ribosyltransferase (EC 2.4.2.1, 2.4.2.4), encoded by CAETHG_RS00760. KEGG R01969.
- Phosphate + Guanosine ⇌ Guanine + Ribose 1-phosphate in the cytosol. guanosine:phosphate alpha-D-ribosyltransferase (EC 2.4.2.1, 2.4.2.15), encoded by CAETHG_RS00760. KEGG R02147.
- PRPP + Guanine → PPi + H+ + GMP in the cytosol. GMP:diphosphate 5-phospho-alpha-D-ribosyltransferase (EC 2.4.2.22, 2.4.2.7, 2.4.2.8), encoded by CAETHG_RS09690 and CAETHG_RS06200. KEGG R01229.
- ATP + H+ + GMP ⇌ ADP + GDP in the cytosol. ATP:GMP phosphotransferase (EC 2.7.4.8), encoded by CAETHG_RS16375. KEGG R00332.
- H2O + H+ + Guanine → NH3 + XAN in the cytosol. Guanine aminohydrolase (EC 3.5.4.3), encoded by CAETHG_RS02200 and CAETHG_RS04995 and CAETHG_RS05050. KEGG R01676.
- H2O + NAD + HYXN ⇌ NADH + H+ + XAN in the cytosol. hypoxanthine:NAD+ oxidoreductase (EC 1.17.1.4), encoded by (CAETHG_RS02170 and CAETHG_RS02245 and CAETHG_RS04735 and CAETHG_RS02015 and CAETHG_RS02175) or (CAETHG_RS02025 and CAETHG_RS04725) or (CAETHG_RS02245 and CAETHG_RS02165 and CAETHG_RS04730). KEGG R01768.
- H2O + NAD + XAN → NADH + H+ + Urate in the cytosol. xanthine:NAD+ oxidoreductase (EC 1.1.1.204, 1.17.1.4), encoded by CAETHG_RS02170 and CAETHG_RS02245 and CAETHG_RS04730 and CAETHG_RS04735 and CAETHG_RS04725 and CAETHG_RS02015 and CAETHG_RS02175 and CAETHG_RS02025 and CAETHG_RS02165. KEGG R02103.
- PRPP + XAN → PPi + H+ + XMP in the cytosol. XMP:pyrophosphate phosphoribosyltransferase (EC 2.4.2.22, 2.4.2.8), encoded by (CAETHG_RS09690 and CAETHG_RS06200) or CAETHG_RS17750. KEGG R02142.
- H2O + ATP + L-Glutamine + XMP → PPi + AMP + L-Glutamate + 3 H+ + GMP in the cytosol. Xanthosine-5'-phosphate:L-glutamine amido-ligase (AMP-forming) (EC 6.3.5.2), encoded by CAETHG_RS07620. KEGG R01231.
- H2O + NAD + IMP ⇌ NADH + H+ + XMP in the cytosol. IMP:NAD+ oxidoreductase (EC 1.1.1.205), encoded by CAETHG_RS07625 and CAETHG_RS04265 and CAETHG_RS11860. KEGG R01130.
- Phosphate + Xanthosine ⇌ XAN + Ribose 1-phosphate in the cytosol. Xanthosine:orthophosphate ribosyltransferase (EC 2.4.2.-, 2.4.2.1), encoded by CAETHG_RS00760. KEGG R02297.
- Phosphate + Inosine ⇌ HYXN + Ribose 1-phosphate in the cytosol. inosine:phosphate alpha-D-ribosyltransferase (EC 2.4.2.1, 2.4.2.15), encoded by CAETHG_RS00760. KEGG R01863.
- PRPP + HYXN → PPi + H+ + IMP in the cytosol. IMP:diphosphate phospho-D-ribosyltransferase (EC 2.4.2.8), encoded by CAETHG_RS09690 and CAETHG_RS06200. KEGG R01132.
- GTP + L-Aspartate + IMP → Phosphate + GDP + 2 H+ + Adenylosuccinate in the cytosol. IMP:L-aspartate ligase (GDP-forming) (EC 6.3.4.4), encoded by CAETHG_RS10635 and CAETHG_RS10070. KEGG R01135.
- Adenylosuccinate ⇌ AMP + Fumarate in the cytosol. N6-(1,2-dicarboxyethyl)AMP AMP-lyase (fumarate-forming) (EC 4.3.2.2), encoded by CAETHG_RS16795. KEGG R01083.
- SAICAR ⇌ H+ + Fumarate + AICAR in the cytosol. 1-(5'-Phosphoribosyl)-5-amino-4-(N-succinocarboxamide)-imidazole AMP-lyase (EC 4.3.2.2), encoded by CAETHG_RS16795. KEGG R04559.
- 10-Formyltetrahydrofolate + AICAR ⇌ Tetrahydrofolate + FAICAR in the cytosol. 10-Formyltetrahydrofolate:5'-phosphoribosyl-5-amino-4-imidazolecarboxamide formyltransferase (EC 2.1.2.3), encoded by CAETHG_RS14515 and CAETHG_RS01505. KEGG R04560.
- 10-Formyltetrahydrofolate + GAR ⇌ H+ + Tetrahydrofolate + N-Formyl-GAR in the cytosol. 10-Formyltetrahydrofolate:5'-phosphoribosylglycinamide formyltransferase (EC 2.1.2.2), encoded by CAETHG_RS14510. KEGG R04325.
- H2O + ATP + L-Glutamine + N-Formyl-GAR → ADP + Phosphate + L-Glutamate + H+ + 5'-Phosphoribosylformylglycinamidine in the cytosol. 5'-Phosphoribosylformylglycinamide:L-glutamine amido-ligase (ADP-forming) (EC 6.3.5.3), encoded by CAETHG_RS15930. KEGG R04463.
- H2O + IMP ⇌ FAICAR in the cytosol. IMP 1,2-hydrolase (decyclizing) (EC 2.1.2.3, 3.5.4.10), encoded by CAETHG_RS14515 and CAETHG_RS01505. KEGG R01127.
- Phosphate + Deoxyinosine ⇌ HYXN + deoxyribose-1-phosphate in the cytosol. Deoxyinosine:orthophosphate ribosyltransferase (EC 2.4.2.1, 2.4.2.4), encoded by CAETHG_RS00760. KEGG R02748.
- Phosphate + Deoxyadenosine ⇌ Adenine + deoxyribose-1-phosphate in the cytosol. Deoxyadenosine:orthophosphate ribosyltransferase (EC 2.4.2.1), encoded by CAETHG_RS00760. KEGG R02557.
- H2O + H+ + Adenine → NH3 + HYXN in the cytosol. Adenine aminohydrolase (EC 3.5.4.2), encoded by CAETHG_RS03240 and CAETHG_RS04715 and CAETHG_RS02190. KEGG R01244.
- PRPP + Adenine → PPi + AMP + H+ in the cytosol. AMP:diphosphate phospho-D-ribosyltransferase (EC 2.4.2.7, 2.4.2.8), encoded by CAETHG_RS06100. KEGG R00190.
- Phosphate + Adenosine ⇌ Adenine + Ribose 1-phosphate in the cytosol. Adenosine:phosphate alpha-D-ribosyltransferase (EC 2.4.2.1), encoded by CAETHG_RS00760. KEGG R01561.
- 5-Hydroxy-2-oxo-4-ureido-2,5-dihydro-1H-imidazole-5-carboxylate → CO2 + (R)-Allantoin in the cytosol. rxn04457, no gene assigned. KEGG R06605.
- H2O + L-Glutamine + PRPP → PPi + L-Glutamate + H+ + 5-Phosphoribosylamine in the cytosol. 5-phosphoribosylamine:diphosphate phospho-alpha-D-ribosyltransferase (glutamate-amidating) (EC 2.4.2.14), encoded by CAETHG_RS14500. KEGG R01072.
- ATP + Glycine + 5-Phosphoribosylamine → ADP + Phosphate + H+ + GAR in the cytosol. 5-Phospho-D-ribosylamine:glycine ligase (ADP-forming) (EC 6.3.4.13), encoded by CAETHG_RS14520. KEGG R04144.
- ATP + H+ + dGMP ⇌ ADP + dGDP in the cytosol. ATP:(d)GMP phosphotransferase (EC 2.7.4.12, 2.7.4.8), encoded by CAETHG_RS16375. KEGG R02090.
- ATP + L-Aspartate + 5'-Phosphoribosyl-4-carboxy-5-aminoimidazole → ADP + Phosphate + H+ + SAICAR in the cytosol. 1-(5-Phosphoribosyl)-5-amino-4-carboxyimidazole:L-aspartate ligase (ADP-forming) (EC 6.3.2.6), encoded by CAETHG_RS14495. KEGG R04591.
- H2O + ADPribose → AMP + 2 H+ + ribose-5-phosphate in the cytosol. ADPribose ribophosphohydrolase (EC 3.6.1.-, 3.6.1.13, 3.6.1.21), encoded by CAETHG_RS05430 and CAETHG_RS15775. KEGG R01054_C00117xC03736.
- ATP + GTP ⇌ AMP + 2 H+ + Guanosine 5'-triphosphate,3'-diphosphate in the cytosol. ATP:GTP 3'-diphosphotransferase (EC 2.7.6.5), encoded by CAETHG_RS06095 or (CAETHG_RS05090 and CAETHG_RS11705 and CAETHG_RS00360). KEGG R00429.
- ATP → PPi + H+ + cAMP in the cytosol. ATP diphosphate-lyase (cyclizing; 3',5'-cyclic-AMP-forming) (EC 4.6.1.1), encoded by CAETHG_RS11735 or CAETHG_RS11735. KEGG R00089.
- ATP + H+ + dAMP ⇌ ADP + dADP in the cytosol. ATP:dAMP phosphotransferase (EC 2.7.4.11, 2.7.4.3), encoded by CAETHG_RS09335. KEGG R01547.
- ATP + CO2 + NH3 ⇌ ADP + 2 H+ + Carbamoylphosphate in the cytosol. ATP:carbamate phosphotransferase (EC 2.7.2.2), encoded by CAETHG_RS17840 and CAETHG_RS14870 and CAETHG_RS02005 and CAETHG_RS10175 and CAETHG_RS02120. KEGG R00150.
- H2O + H+ + Deoxyadenosine → NH3 + Deoxyinosine in the cytosol. Deoxyadenosine aminohydrolase (EC 3.5.4.4), encoded by CAETHG_RS03915. KEGG R02556.
- H2O + H+ + Adenosine → NH3 + Inosine in the cytosol. Adenosine aminohydrolase (EC 3.5.4.4), encoded by CAETHG_RS03915. KEGG R01560.
- ATP + trdrd → H2O + dATP + trdox in the cytosol. 2'-Deoxyadenosine 5'-triphosphate:oxydized-thioredoxin 2'-oxidoreductase (EC 1.17.4.2), encoded by CAETHG_RS11260. KEGG R02014.